KBase model GCF_001050475.1, a genome-scale metabolic model of Companilactobacillus ginsenosidimutans: subsystems with one or two reactions
The model file names no subsystems; reactions are grouped by the subsystem or pathway that their identifiers have in BiGG, VMH, KEGG or MetaCyc, so a group may be only a fragment of its pathway.

1. S-ribosylhomocysteine lyase, EC 4.4.1.21
   S-Ribosylhomocysteine -> Homocysteine + 4-5-dihydroxy-2-3-pentanedione  (cytosol)
   Genes: ABM34_RS11930
Subsystem: S-adenosyl-L-methionine cycle I

1. sn-glycerol 3-phosphate:ubiquinone-8 oxidoreductase, EC 1.1.5.3, 1.1.99.5
   Glycerol-3-phosphate + Ubiquinone-8 -> Glycerone-phosphate + Ubiquinol-8  (cytosol)
   Genes: ABM34_RS05680
2. anaerobic glycerol-3-phosphate dehydrogenase, EC 1.1.5.3, 1.1.99.5
   Glycerol-3-phosphate + 2-Demethylmenaquinone 8 -> Glycerone-phosphate + 2-Demethylmenaquinol 8  (cytosol)
   Genes: ABM34_RS05680
Subsystem: glycerol-3-phosphate to cytochrome bo oxidase electron transfer

1. D-arabinose-5-phosphate aldose-ketose-isomerase, EC 5.3.1.13
   D-Arabinose5-phosphate <-> D-Ribulose5-phosphate  (cytosol)
   Genes: ABM34_RS02620
Subsystem: superpathway of (Kdo)2-lipid A biosynthesis

1. diphosphate phosphohydrolase, EC 3.6.1.1
   H2O + PPi -> 2 Phosphate + H+  (cytosol)
   Genes: ABM34_RS02590
Subsystem: (aminomethyl)phosphonate degradation

1. L-Serine hydro-lyase (adding homocysteine), EC 4.2.1.22
   L-Serine + Homocysteine <-> H2O + Cystathionine  (cytosol)
   Genes: ABM34_RS10160
Subsystem: Methionine Metabolism

1. O3-acetyl-L-serine:thiosulfate 2-amino-2-carboxyethyltransferase (reducing, L-cysteine-forming), EC 2.5.1.47, 2.5.1.49
   H2S2O3 + O-Acetyl-L-serine + trdrd -> Acetate + H+ + Sulfite + L-Cysteine + trdox  (cytosol)
   Genes: ABM34_RS11740
Subsystem: Cysteine Metabolism

1. ATP:acetate phosphotransferase, EC 2.7.2.1, 2.7.2.15
   ATP + Acetate <-> ADP + Acetylphosphate  (cytosol)
   Genes: ABM34_RS12475 and ABM34_RS09360 and ABM34_RS00620
2. acetyl-CoA:phosphate acetyltransferase, EC 2.3.1.8
   Phosphate + Acetyl-CoA <-> CoA + Acetylphosphate  (cytosol)
   Genes: ABM34_RS12370
Subsystem: Taurine and hypotaurine metabolism

1. H2Ot5
   H2O [cytosol] -> H2O [extracellular space]
2. GLUt2
   L-Glutamate [extracellular space] + H+ [extracellular space] <-> L-Glutamate [cytosol] + H+ [cytosol]
   Genes: ABM34_RS10890
Subsystem: Transport, Vacuolar

1. dihydroorotic acid (menaquinone-8), EC 1.3.3.1
   S-Dihydroorotate + Menaquinone 8 -> Orotate + Menaquinol 8  (cytosol)
   Genes: ABM34_RS02135
Subsystem: Purine and Pyrimidine Biosynthesis

1. (S)-3-Hydroxybutanoyl-CoA:NAD+ oxidoreductase, EC 1.1.1.211, 1.1.1.35
   NAD + (S)-3-Hydroxybutyryl-CoA <-> NADH + H+ + Acetoacetyl-CoA  (cytosol)
   Genes: ABM34_RS00425
2. Acetyl-CoA:acetyl-CoA C-acetyltransferase, EC 2.3.1.9
   2 Acetyl-CoA <-> CoA + Acetoacetyl-CoA  (cytosol)
   Genes: ABM34_RS11650 or ABM34_RS11650
Subsystem: Fatty Acid Degradation

1. UDP-N-acetyl-D-mannosamine:N-acetyl-beta-D-glucosaminyldiphosphoundecaprenol beta-1,4-N-acetylmannosaminyltransferase, EC 2.4.1.187
   UDP-N-acetyl-D-mannosamine + Undecaprenyl diphospho N-acetyl-glucosamine <-> UDP + N-Acetyl-beta-D-mannosaminyl-1,4-N-acetyl-D- glucosaminyldiphosphoundecaprenol  (cytosol)
   Genes: ABM34_RS11325
Subsystem: poly(ribitol phosphate) wall teichoic acid biosynthesis I (B. subtilis)

1. (2-Aminoethyl)phosphonate:pyruvate aminotransferase, EC 2.6.1.37
   Pyruvate + Ciliatine <-> L-Alanine + Phosphonoacetaldehyde  (cytosol)
   Genes: ABM34_RS05240
2. 2-Phosphonoacetaldehyde phosphonohydrolase, EC 3.11.1.1
   H2O + Phosphonoacetaldehyde -> Phosphate + H+ + Acetaldehyde  (cytosol)
   Genes: ABM34_RS05245
Subsystem: Phosphonate and phosphinate metabolism

1. glycerol transport in/out via diffusion reversible
   Glycerol [cytosol] <-> Glycerol [extracellular space]
   Genes: ABM34_RS10140 and ABM34_RS11285
Subsystem: glycerol degradation I

1. trans-hexaprenyltranstransferase, EC 2.5.1.-, 2.5.1.30
   Isopentenyldiphosphate + all-trans-Hexaprenyl diphosphate -> PPi + H+ + all-trans-Heptaprenyl diphosphate  (cytosol)
   Genes: ABM34_RS09370
Subsystem: Teichoic acid biosynthesis

1. acyl-CoA:sn-glycerol-3-phosphate 1-O-acyltransferase, EC 2.3.1.15
   Glycerol-3-phosphate + strcoa -> CoA + 1-octadecanoyl-sn-glycerol 3-phosphate  (cytosol)
   Genes: ABM34_RS03400 and ABM34_RS02570
Subsystem: superpathway of phospholipid biosynthesis I (bacteria)

1. Undecaprenyl-diphospho-N-acetylmuramoyl-(N-acetylglucosamine)-, EC 6.3.1.2
   ATP + NH3 + Undecaprenyl-diphospho-N-acetylmuramoyl-(N-acetylglucosamine)-L-alanyl-D-glutamyl-L-lysyl-D-alanyl-D-alanine -> ADP + Phosphate + H+ + Undecaprenyl-diphospho-N-acetylmuramoyl-(N-acetylglucosamine)-L-alanyl-D-glutaminyl-L-lysyl-D-alanyl-D-alanine  (cytosol)
   Genes: ABM34_RS03915
Subsystem: Peptidoglycan Metabolism

1. acetyl-CoA:acetoacetyl-CoA C-acetyltransferase (thioester-hydrolysing, carboxymethyl-forming), EC 2.3.3.10, 4.1.3.5
   H2O + Acetyl-CoA + Acetoacetyl-CoA -> CoA + H+ + HMG-CoA  (cytosol)
   Genes: ABM34_RS11660
Subsystem: Synthesis and degradation of ketone bodies

1. ATP:lipoate adenylyltransferase, EC 2.7.7.63
   ATP + Lipoate <-> PPi + Lipoyl-AMP  (cytosol)
   Genes: ABM34_RS07160 and ABM34_RS02760 and ABM34_RS05670 and ABM34_RS02755
Subsystem: Lipoic acid metabolism

1. GTP 7,8-8,9-dihydrolase, EC 3.5.4.16
   H2O + GTP -> Formate + H+ + 7,8-Dihydroneopterin 3'-triphosphate  (cytosol)
   Genes: ABM34_RS08285
2. 1,4-dihydroxy-2-naphthoate octaprenyltransferase, EC 2.5.1.74
   1-4-Dihydroxy-2-naphthoate + Farnesylfarnesylgeraniol -> CO2 + PPi + 2-Demethylmenaquinol 8  (cytosol)
Subsystem: superpathway of chorismate metabolism

1. 6-Amino-2-oxohexanoate cyclation
   2-Oxo-6-aminocaproate -> H2O + H+ + delta1-Piperideine-2-carboxylate  (cytosol)
Subsystem: Lysine degradation

1. fumarate reductase, EC 1.3.99.1
   Fumarate + Menaquinol 8 <-> Succinate + Menaquinone 8  (cytosol)
   Genes: ABM34_RS07265 and ABM34_RS10870 and ABM34_RS06375 and ABM34_RS07645 and ABM34_RS07800 and ABM34_RS06820
2. fumarate reductase, EC 1.3.99.1
   Fumarate + 2-Demethylmenaquinol 8 <-> Succinate + 2-Demethylmenaquinone 8  (cytosol)
   Genes: ABM34_RS07265 and ABM34_RS10870 and ABM34_RS06375 and ABM34_RS07645 and ABM34_RS07800 and ABM34_RS06820
Subsystem: Citric Acid Cycle

1. Farnesyl diphosphate:Isopentenyl diphosphate farnesyl cistransferase, EC 2.5.1.-
   Isopentenyldiphosphate + Farnesyldiphosphate -> PPi + H+ + trans,trans,cis-Geranylgeranyl diphosphate  (cytosol)
   Genes: ABM34_RS03240
Subsystem: rubber biosynthesis

1. Phosphoenolpyruvate:glycerone phosphotransferase, EC 2.7.1.121
   Phosphoenolpyruvate + Glycerone <-> Pyruvate + Glycerone-phosphate  (cytosol)
   Genes: ABM34_RS02215 or ABM34_RS02215 or ABM34_RS02210 or ABM34_RS02205
Subsystem: glycerol degradation V

1. L-cysteinylglycine dipeptidase, EC 3.4.11.1, 3.4.11.2, 3.4.11.23
   H2O + Cys-Gly <-> Glycine + L-Cysteine  (cytosol)
   Genes: (ABM34_RS09075 and ABM34_RS11630) or ABM34_RS06175
2. glutathione gamma-glutamylaminopeptidase, EC 2.3.2.2, 3.4.19.13
   L-Glutamate + Cys-Gly -> H2O + GSH  (cytosol)
Subsystem: Glutathione metabolism

1. rxn11040, EC 1.1.1.343, 1.1.1.44
   NAD + 6-Phospho-D-gluconate <-> NADH + CO2 + D-Ribulose5-phosphate  (cytosol)
   Genes: ABM34_RS03670 and ABM34_RS11145
Subsystem: heterolactic fermentation

1. F(1)-ATPase, EC 3.6.3.14, 7.1.2.2
   ADP [cytosol] + Phosphate [cytosol] + 4 H+ [extracellular space] <-> H2O [cytosol] + ATP [cytosol] + 3 H+ [cytosol]
   Genes: ABM34_RS01650 and ABM34_RS01640 and ABM34_RS01655 and ABM34_RS01645 and ABM34_RS01660
Subsystem: ATP biosynthesis

1. 6-phospho-beta-glucosidase
   H2O + Salicin-6P -> D-glucose-6-phosphate + Saligenin  (cytosol)
   Genes: ABM34_RS07710
Subsystem: Carbohydrates and related molecules

1. S-adenosyl-L-methionine:uroporphyrinogen-III C-methyltransferase, EC 2.1.1.107
   S-Adenosyl-L-methionine + UroporphyrinogenIII <-> S-Adenosyl-homocysteine + H+ + Precorrin 1  (cytosol)
   Genes: ABM34_RS00720
2. S-adenosyl-L-methionine:precorrin-1 C-methyltransferase, EC 2.1.1.107
   S-Adenosyl-L-methionine + Precorrin 1 <-> S-Adenosyl-homocysteine + Precorrin 2  (cytosol)
   Genes: ABM34_RS00720
Subsystem: adenosylcobalamin biosynthesis II (aerobic)

1. alanine racemase, EC 5.1.1.1
   L-Alanine <-> D-Alanine  (cytosol)
   Genes: ABM34_RS05615
2. D-AlanineD-Alanine ligase (ADP-forming), EC 6.3.2.4
   ATP + 2 D-Alanine -> ADP + Phosphate + H+ + Ala-Ala  (cytosol)
Subsystem: D-Alanine metabolism

1. D-lactate dehydrogenase, EC 1.1.-.-, 1.1.2.4, 1.1.5.-
   D-Lactate + Ubiquinone-8 -> Pyruvate + Ubiquinol-8  (cytosol)
   Genes: ABM34_RS10645 and ABM34_RS01955
Subsystem: superpathway of methylglyoxal degradation

1. trehalose 6-phosphate:phosphate b-D-glucosyltransferase, EC 2.4.1.216
   Phosphate + Trehalose 6-phosphate <-> D-glucose-6-phosphate + beta-D-Glucose 1-phosphate  (cytosol)
   Genes: ABM34_RS00855
Subsystem: trehalose degradation III

1. dihydronicotinamide adenine dinucleotide-coenzyme Q reductase, EC 1.6.5.2, 1.6.5.3, 1.6.5.9
   NADH + H+ + Ubiquinone-8 -> NAD + Ubiquinol-8  (cytosol)
   Genes: ABM34_RS09315
2. fumarate reductase complex (i.e. FRD, involved in anaerobic respiration, repressed in aerobic respiration), EC 1.3.5.1, 1.3.99.1
   Succinate + Ubiquinone-8 <-> Fumarate + Ubiquinol-8  (cytosol)
   Genes: ABM34_RS07265 and ABM34_RS10870 and ABM34_RS06375 and ABM34_RS07645 and ABM34_RS07800 and ABM34_RS06820
Subsystem: aerobic respiration I (cytochrome c)

1. geranylgeranyl-diphosphate:isopentenyl-diphosphate transtransferase, EC 2.5.1.81
   Isopentenyldiphosphate + Geranylgeranyl diphosphate -> PPi + H+ + pendp  (cytosol)
   Genes: ABM34_RS09370
Subsystem: ophiobolin F biosynthesis

1. UDP-N-acetyl-D-glucosamine:undecaprenyl-phosphate N-acetyl-D-glucosamine phosphotransferase, EC 2.7.8.33
   UDP-N-acetylglucosamine + Undecaprenylphosphate <-> UMP + Undecaprenyl diphospho N-acetyl-glucosamine  (cytosol)
   Genes: ABM34_RS12090
Subsystem: enterobacterial common antigen biosynthesis

1. PPTT, EC 2.5.1.-, 2.5.1.33
   Isopentenyldiphosphate + pendp -> PPi + H+ + all-trans-Hexaprenyl diphosphate  (cytosol)
   Genes: ABM34_RS09370
Subsystem: Quinone Biosynthesis

1. Propane-1,2-diol:NAD+ 1-oxidoreductase, EC 1.1.1.21
   NADP + 1,2-Propanediol <-> NADPH + H+ + Lactaldehyde  (cytosol)
   Genes: ABM34_RS00615
Subsystem: 1,2-propanediol biosynthesis from lactate (engineered)

1. pyruvic (cytochrome b1) dehydrogenase, EC 1.2.2.2, 1.2.5.1
   H2O + Pyruvate + Ubiquinone-8 -> CO2 + Acetate + Ubiquinol-8  (cytosol)
   Genes: ABM34_RS06725
Subsystem: pyruvate to cytochrome bo oxidase electron transfer

1. 3-Hydroxy-2-methylpropanoate:NAD+ oxidoreductase, EC 1.1.1.31
   NAD + 3-Hydroxyisobutyrate <-> NADH + H+ + 3-Oxo-2-methylpropanoate  (cytosol)
   Genes: ABM34_RS00425
2. 3-isopropylmalate dehydrogenase
   NAD + 2-Isopropylmalate -> NADH + CO2 + 4MOP  (cytosol)
Subsystem: Valine, leucine, and isoleucine metabolism

1. Succinate:(acceptor) oxidoreductase, EC 1.3.99.1
   Fumarate + FADH2 -> FAD + Succinate + H+  (cytosol)
   Genes: ABM34_RS07265 and ABM34_RS10870 and ABM34_RS06375 and ABM34_RS07645 and ABM34_RS07800 and ABM34_RS06820
Subsystem: Carbon fixation pathways in prokaryotes

1. glucosyltransferase III (LPS core synthesis)
   UDP-glucose + glucosyl-galactosyl-glucosyl-inner core oligosaccharide lipid A <-> UDP + glucosyl-glucosyl-galactosyl-glucosyl-inner core oligosaccharide lipid A  (cytosol)
   Genes: ABM34_RS06285
Subsystem: Lipopolysaccharide Biosynthesis / Recycling

1. adenylate kinase (Inorganic triphosphate)
   AMP + Triphosphate <-> ADP + PPi  (cytosol)
   Genes: ABM34_RS05340
Subsystem: Nucleotide Metabolism

1. (S)-dihydroorotate:quinone oxidoreductase, EC 1.3.3.1, 1.3.5.2
   S-Dihydroorotate + Ubiquinone-8 -> Orotate + Ubiquinol-8  (cytosol)
   Genes: ABM34_RS02135
Subsystem: superpathway of histidine, purine, and pyrimidine biosynthesis

1. ATP:Sedoheptulose 7-phosphate 1-phosphotransferase, EC 2.7.1.11
   ATP + Sedoheptulose7-phosphate <-> ADP + H+ + Sedoheptulose 1,7-bisphosphate  (cytosol)
   Genes: ABM34_RS02365
Subsystem: sedoheptulose bisphosphate bypass

1. D-glucose-6-phosphate:NADP+ 1-oxidoreductase, EC 1.1.1.363, 1.1.1.49
   NADP + D-glucose-6-phosphate <-> NADPH + H+ + 6-phospho-D-glucono-1-5-lactone  (cytosol)
   Genes: ABM34_RS04845
Subsystem: pentose phosphate pathway (oxidative branch) I

1. cellobiose transport via PEP:Pyr PTS
   Phosphoenolpyruvate [cytosol] + CELB [extracellular space] <-> Pyruvate [cytosol] + cellobiose 6-phoshate [cytosol]
   Genes: (ABM34_RS11490 and ABM34_RS07720 and ABM34_RS07715) or ABM34_RS07725
Subsystem: Transport, periplasmatic

1. propanal:NAD+ oxidoreductase (CoA-acylating), EC 1.2.1.-, 1.2.1.87
   NAD + CoA + Propanal <-> NADH + H+ + Propionyl-CoA  (cytosol)
   Genes: ABM34_RS00610
Subsystem: Xylene degradation

1. carbonate hydro-lyase (carbon-dioxide-forming), EC 4.2.1.1
   H2O + CO2 -> H+ + H2CO3  (cytosol)
Subsystem: Nitrogen metabolism

1. L-Aspartate-4-semialdehyde hydro-lyase (adding pyruvate and cyclizing), EC 4.2.1.52
   Pyruvate + L-Aspartate4-semialdehyde -> 2 H2O + H+ + Dihydrodipicolinate  (cytosol)
Subsystem: L-lysine biosynthesis I

1. (S)-3-methyl-2-oxopentanoate:NAD+ 2-oxidoreductase (CoA-methylbutanoylating), EC 1.2.1.-, 1.2.1.25
   NADH + CO2 + 2-Methylbutyryl-CoA -> NAD + CoA + 3MOP  (cytosol)
Subsystem: L-isoleucine degradation I

1. L-aspartate 1-carboxy-lyase (beta-alanine-forming), EC 4.1.1.11, 4.1.1.15
   L-Aspartate + H+ -> CO2 + beta-Alanine  (cytosol)
2. (R)-Pantoate:beta-alanine ligase (AMP-forming), EC 6.3.2.1
   ATP + beta-Alanine + Pantoate -> PPi + AMP + 2 H+ + PAN  (cytosol)
Subsystem: beta-Alanine metabolism

1. Fatty acid oxidation (n-C16:1)
   7 NADH + PPi + AMP + 8 Acetyl-CoA + 2 H+ + 6 FADH2 -> 7 H2O + ATP + 7 NAD + 8 CoA + 6 FAD + hexadecenoate  (cytosol)
Subsystem: Fatty Acid Metabolism

1. UDPglucose:D-glucose-6-phosphate 1-alpha-D-glucosyltransferase, EC 2.4.1.15
   UDP + Trehalose 6-phosphate -> UDP-glucose + D-glucose-6-phosphate  (cytosol)
Subsystem: trehalose biosynthesis I